One subsystem of Path2Models BMID000000142012, a genome-scale metabolic model of Paenibacillus sp. (strain JDR-2): 1 reaction and 6 genes.
The model assigns no subsystems; reactions are grouped by the KEGG pathway of their KEGG reaction, so a group may be only a fragment of its pathway. Arrows are two-way because the pipeline did not curate directions.

reaction | equation | compartment | EC | gene rule | PMID
retinyl-palmitate palmitohydrolase | H2O + all-trans-retinyl palmitate <-> H(+) + palmitate + all-trans-retinol | intracellular | 3.1.1.-, 3.1.1.1, 3.1.1.13, 3.1.1.21, 3.1.1.3, 3.1.1.64 | MetaCyc_GH5H_850_MONOMER or MetaCyc_GH5H_3049_MONOMER or MetaCyc_GH5H_5241_MONOMER or MetaCyc_GH5H_6096_MONOMER or MetaCyc_GH5H_6204_MONOMER or MetaCyc_GH5H_4369_MONOMER | -

Genes: MetaCyc_GH5H_850_MONOMER, MetaCyc_GH5H_3049_MONOMER, MetaCyc_GH5H_5241_MONOMER, MetaCyc_GH5H_6096_MONOMER, MetaCyc_GH5H_6204_MONOMER, MetaCyc_GH5H_4369_MONOMER

Subsystem: Retinol metabolism